The Consensus Genome-Scale Metabolic Model of Yeast (hongzhonglu/digital_cell_course): Growth
Organism: Saccharomyces cerevisiae S288C
9 reactions.

- lipid backbone + lipid chain → lipid in the cytoplasm. lipid pseudoreaction - merge, no gene assigned. PMID 18687109. pseudo-reaction part of the SLIMEr formalism (PR #112); units in mg/gDWh
- 55.3 ATP + 55.3 H2O + lipid + protein + carbohydrate + RNA + DNA + cofactor + ion → 55.3 ADP + biomass + 55.3 H+ + 55.3 phosphate in the cytoplasm. biomass pseudoreaction, no gene assigned.
- ATP + H2O → ADP + H+ + phosphate in the cytoplasm. non-growth associated maintenance reaction, no gene assigned.
- 0.527012 Ala-tRNA(Ala) + 0.184592 Arg-tRNA(Arg) + 0.11682 Asn-tRNA(Asn) + 0.341731 Asp-tRNA(Asp) + 0.00758126 Cys-tRNA(Cys) + 0.12107 Gln-tRNA(Gln) + 0.34667 Glu-tRNA(Glu) + 0.333575 Gly-tRNA(Gly) + 0.0761572 His-tRNA(His) + 0.22135 Ile-tRNA(Ile) + 0.340467 Leu-tRNA(Leu) + 0.328751 Lys-tRNA(Lys) + 0.0582379 Met-tRNA(Met) + 0.153808 Phe-tRNA(Phe) + 0.189187 Pro-tRNA(Pro) + 0.212964 Ser-tRNA(Ser) + 0.219857 Thr-tRNA(Thr) + 0.0326224 Trp-tRNA(Trp) + 0.117165 Tyr-tRNA(Tyr) + 0.30394 Val-tRNA(Val) → 0.527012 tRNA(Ala) + 0.184592 tRNA(Arg) + 0.11682 tRNA(Asn) + 0.341731 tRNA(Asp) + 0.00758126 tRNA(Cys) + 0.12107 tRNA(Gln) + 0.34667 tRNA(Glu) + 0.333575 tRNA(Gly) + 0.0761572 tRNA(His) + 0.22135 tRNA(Ile) + 0.340467 tRNA(Leu) + 0.328751 tRNA(Lys) + 0.0582379 tRNA(Met) + 0.153808 tRNA(Phe) + 0.189187 tRNA(Pro) + 0.212964 tRNA(Ser) + 0.219857 tRNA(Thr) + 0.0326224 tRNA(Trp) + 0.117165 tRNA(Tyr) + 0.30394 tRNA(Val) + protein in the cytoplasm. protein pseudoreaction, no gene assigned.
- 0.748515 (1->3)-beta-D-glucan [cell envelope] + 0.250092 (1->6)-beta-D-glucan [cell envelope] + 0.361415 glycogen [cytoplasm] + 0.71094 mannan [cytoplasm] + 0.138276 trehalose [cytoplasm] → carbohydrate [cytoplasm]. carbohydrate pseudoreaction, no gene assigned.
- 0.0445348 AMP + 0.0432762 CMP + 0.0445348 GMP + 0.0579921 UMP → RNA in the cytoplasm. RNA pseudoreaction, no gene assigned.
- 0.0036 dAMP + 0.0024 dCMP + 0.0024 dGMP + 0.0036 dTMP → DNA in the cytoplasm. DNA pseudoreaction, no gene assigned.
- 0.00019 coenzyme A + 1e-05 FAD + 0.00265 NAD + 0.00015 NADH + 0.00057 NADP(+) + 0.0027 NADPH + 0.00099 riboflavin + 1.2e-06 TDP + 6.34e-05 THF + 1e-06 heme a → cofactor in the cytoplasm. cofactor pseudoreaction, no gene assigned. added for BiomassUpdate (PR #174)
- 3.04e-05 iron(2+) + 0.00363 potassium + 0.00397 sodium + 0.02 sulphate + 0.00129 chloride + 0.00273 Mn(2+) + 0.000748 Zn(2+) + 0.000217 Ca(2+) + 0.00124254 Mg(2+) + 0.000659 Cu2(+) → ion in the cytoplasm. ion pseudoreaction, no gene assigned. added for BiomassUpdate (PR #174)